# Oxidative phosphorylation - Acinetobacter baumannii AB030
KEGG pathway abau00190
Organism: Acinetobacter baumannii AB030 (Prokaryotes > Bacteria > other Gammaproteobacteria > Acinetobacter)
Derived from the reference map by orthology, which does not show that the pathway is active here.
Class: Metabolism > Energy metabolism

Reactions
* Succinate + Quinone => Fumarate + Hydroquinone. Quinone + Succinate <=> Hydroquinone + Fumarate (R02164, EC 1.3.5.1). Catalysed by succinate dehydrogenase flavoprotein subunit: IX87_10110; succinate dehydrogenase iron-sulfur subunit: sdhB (IX87_10105); succinate dehydrogenase cytochrome b subunit: IX87_10120; succinate dehydrogenase membrane anchor subunit: IX87_10115.
* Ubiquinone + NADH + H+ => Ubiquinol + NAD+. Ubiquinone + NADH + H+ + 4 H+ <=> Ubiquinol + NAD+ + 4 H+ (R11945, EC 7.1.1.2). Catalysed by NADH-quinone oxidoreductase subunit A: IX87_18075; NADH-quinone oxidoreductase subunit B: IX87_18080; NADH-quinone oxidoreductase subunit E: IX87_18090; NADH-quinone oxidoreductase subunit F: IX87_18095; NADH-quinone oxidoreductase subunit G: IX87_18100; NADH-quinone oxidoreductase subunit H: IX87_18105; NADH-quinone oxidoreductase subunit I: IX87_18110; NADH-quinone oxidoreductase subunit J: IX87_18115; NADH-quinone oxidoreductase subunit K: IX87_18120; NADH-quinone oxidoreductase subunit L: IX87_18125; NADH-quinone oxidoreductase subunit M: IX87_18130; NADH-quinone oxidoreductase subunit N: IX87_18135; NADH-quinone oxidoreductase subunit C/D: IX87_18085.

Other genes on the map
* IX87_21110: membrane protein [K00424; EC 7.1.1.7]
* IX87_03060: cytochrome D ubiquinol oxidase subunit I [K00425; EC 7.1.1.7]
* IX87_21100: cytochrome d terminal oxidase subunit 1 [K00425; EC 7.1.1.7]
* IX87_03065: ubiquinol oxidase subunit II [K00426; EC 7.1.1.7]
* IX87_21105: cytochrome d ubiquinol oxidase subunit 2 [K00426; EC 7.1.1.7]
* IX87_00580: polyphosphate kinase [K00937; EC 2.7.4.1]
* IX87_19740: polyphosphate kinase [K00937; EC 2.7.4.1]
* IX87_15590: inorganic pyrophosphatase [K01507; EC 3.6.1.1]
* IX87_15330: F-type H+-transporting ATPase subunit a [K02108]
* IX87_15340: F-type H+-transporting ATPase subunit b [K02109]
* IX87_15335: F-type H+-transporting ATPase subunit c [K02110]
* IX87_15350: ATP F0F1 synthase subunit alpha [K02111; EC 7.1.2.2, 7.2.2.1]
* IX87_15360: ATP synthase F0F1 subunit beta [K02112; EC 7.1.2.2, 7.2.2.1]
* IX87_15345: F-type H+-transporting ATPase subunit delta [K02113]
* IX87_15365: F-type H+-transporting ATPase subunit epsilon [K02114]
* IX87_15355: F-type H+-transporting ATPase subunit gamma [K02115]
* IX87_06840: protoheme IX farnesyltransferase [K02257; EC 2.5.1.141]
* IX87_06820: cytochrome C oxidase subunit II [K02297; EC 7.1.1.3]
* IX87_06825: cytochrome o ubiquinol oxidase subunit I [K02298; EC 7.1.1.3]
* IX87_06830: cytochrome o ubiquinol oxidase subunit III [K02299]
* IX87_06835: cytochrome o ubiquinol oxidase subunit IV [K02300]
* IX87_09075: NADH dehydrogenase [K03885; EC 1.6.5.9]

Modules complete in this genome
* Cytochrome bd ubiquinol oxidase (M00153)
* NADH:quinone oxidoreductase, prokaryotes (M00144)
* Succinate dehydrogenase, prokaryotes (M00149)
* Cytochrome o ubiquinol oxidase (M00417)
* F-type ATPase, prokaryotes and chloroplasts (M00157)
